One subsystem of 359787.11 (emmamglass/PATHGENN), a genome-scale metabolic model of Staphylococcus aureus subsp. aureus JH1: 21 reactions and 32 genes.
The model file names no subsystems; reactions are grouped by the subsystem or pathway that their identifiers have in BiGG, VMH, KEGG or MetaCyc, so a group may be only a fragment of its pathway.
Identifiers like sau:SA0697 are KEGG genes, often of other species, which seem to stand in for this genome's matching genes.

reaction | equation | compartment | EC | gene rule | PMID
ATP:(R)-glycerate 2-phosphotransferase | Glycerate + ATP <=> 2-Phospho-D-glycerate + ADP + H+ | cytosol | 2.7.1.-, 2.7.1.165, 2.7.1.31 | sau:SA0697 or caer:CSV91_07250 or sau:SA2220 | -
6-phosphoglucose dehydrogenase | NADP + beta-D-Glucose 6-phosphate <=> 6-phospho-D-glucono-1-5-lactone + NADPH + H+ | cytosol | 1.1.1.49 | sah:SaurJH1_2809 or sau:SA1336 | -
6-Phosphogluconolactonase | H2O + 6-phospho-D-glucono-1-5-lactone <=> H+ + 6-Phospho-D-gluconate | cytosol | 3.1.1.31 | sav:SAV1921 | -
Phosphogluconate Dehydrogenase (Decarboxylating) | 6-Phospho-D-gluconate + NADP <=> NADPH + CO2 + D-Ribulose5-phosphate | cytosol | 1.1.1.351, 1.1.1.44 | sah:SaurJH1_2810 or snu:SPNA45_01674 or sau:SA1342 or mkr:MKOR_00050 | -
D-Arabino-Hex-3-Ulose-6-Phosphate Formaldehyde-Lyase (D-Ribulose-5-Phosphate-Forming) | Formaldehyde + D-Ribulose5-phosphate <=> D-arabino-6-Phospho-hex-3-ulose | cytosol | 4.1.2.43 | sah:SaurJH1_2812 or sau:SA0528 | -
D-Arabino-Hex-3-Ulose-6-Phosphate Isomerase | D-arabino-6-Phospho-hex-3-ulose <=> 6-O-phosphonato-beta-D-fructofuranose | cytosol | 5.3.1.27 | sah:SaurJH1_2813 or sau:SA0529 | -
D-Fructose 6-phosphate:D-glyceraldehyde-3-phosphate glycolaldehyde transferase | D-Xylulose5-phosphate + D-Erythrose4-phosphate <=> 6-O-phosphonato-beta-D-fructofuranose + Glyceraldehyde3-phosphate | cytosol | 2.2.1.1 | sau:SA1177 or apv:Apar_0129 | -
2-Deoxy-D-Ribose-5-Phosphate Acetaldehyde-Lyase (D-Glyceraldehyde-3-Phosphate-Forming) | deoxyribose-5-phosphate <=> Glyceraldehyde3-phosphate + Acetaldehyde | cytosol | 4.1.2.4 | sau:SA0133 or sau:SA1939 | -
Transketolase | D-Xylulose5-phosphate + alpha-D-Ribose 5-phosphate <=> Sedoheptulose7-phosphate + Glyceraldehyde3-phosphate | cytosol | 2.2.1.1 | sau:SA1177 or apv:Apar_0129 | -
Transaldolase | Glyceraldehyde3-phosphate + Sedoheptulose7-phosphate <=> D-fructose-6-phosphate + D-Erythrose4-phosphate | cytosol | 2.2.1.2 | sah:SaurJH1_1868 | -
5-phosphoribose isomerase | ribose-5-phosphate <=> D-Ribulose5-phosphate | cytosol | 5.3.1.6 | sau:SA2127 or pcay:FRD00_24375 or tmt:Tmath_0186 | -
Erythrose-4-Phosphate Epimerase | D-Ribulose5-phosphate <=> D-Xylulose5-phosphate | cytosol | 5.1.3.1 | sau:SA1065 | -
Gluconokinase | ATP + GLCN <=> ADP + H+ + 6-Phospho-D-gluconate | cytosol | 2.7.1.12 | sau:SA2294 | -
beta-D-Glucose:NADP+ 1-oxoreductase | NADP + beta-D-Glucose <=> NADPH + H+ + Gluconolactone | cytosol | 1.1.1.119, 1.1.1.47 | fpsz:AMR72_17290 | -
D-Glucono-1,5-lactone lactonohydrolase | Gluconolactone + H2O <=> GLCN + H+ | cytosol | 3.1.1.17 | lyg:C1N55_02070 | -
beta-D-Glucose:NAD+ 1-oxoreductase | NAD + beta-D-Glucose <=> NADH + H+ + Gluconolactone | cytosol | 1.1.1.118, 1.1.1.47 | fpsz:AMR72_17290 | -
Phosphoglucomutase | Ribose 1-phosphate <=> alpha-D-Ribose 5-phosphate | cytosol | 5.4.2.2, 5.4.2.7 | sau:SA0134 or sah:SaurJH1_2569 or salx:SALLE_v1c03860 | -
2-Deoxy-D-ribose 1-phosphate 1,5-phosphomutase | deoxyribose-1-phosphate <=> deoxyribose-5-phosphate | cytosol | 5.4.2.7 | sau:SA0134 | -
Deoxyribokinase | ADP + H+ + deoxyribose-5-phosphate <=> Thyminose + ATP | cytosol | 2.7.1.15 | sau:SA0258 or mbj:KQ51_01759 | -
Ribokinase | ATP + D-Ribose <=> ADP + H+ + ribose-5-phosphate | cytosol | 2.7.1.15 | sau:SA0258 or mbj:KQ51_01759 | -
5-phosphoribose pyrophosphorylase | ATP + ribose-5-phosphate <=> AMP + H+ + PRPP | cytosol | 2.7.6.1 | sau:SA0458 | -

Subsystem: Pentose phosphate pathway